O-Antigen repeat unit biosynthesis - Actinobacillus genomosp. 2
KEGG pathway agk00542
Organism: Actinobacillus genomosp. 2 (Prokaryotes > Bacteria > other Gammaproteobacteria > Actinobacillus)
Derived from the reference map by orthology, which does not show that the pathway is active here.
Class: Metabolism > Glycan biosynthesis and metabolism

O-antigen is a repetitive glycan polymer synthesized as the most variable part in the lipopolysaccharide (LPS) biosynthesis (map00541). Structural diversity of O-antigen repeat units results from genetic diversity as summarized here for completely sequenced Escherichia coli genomes, many of which are for pathogenic strains.

Genes:
- wecA (NYR60_08045): UDP-N-acetylglucosamine--undecaprenyl-phosphate N-acetylglucosaminephosphotransferase [K02851; EC 2.7.8.33, 2.7.8.35]
